Purine and Pyrimidine Biosynthesis in Saccharolobus solfataricus P2
Subsystem of No description (dengxiao01/model_contorl), a genome-scale metabolic model of Saccharolobus solfataricus P2. It holds 11 reactions and 13 genes.
The model file names no subsystems; reactions are grouped by the subsystem or pathway that their identifiers have in BiGG, VMH, KEGG or MetaCyc, so a group may be only a fragment of its pathway.

1. mnxr166374, EC 2.1.2.-, 6.3.1.21
   N(2)-formyl-N(1)-(5-phospho-beta-D-ribosyl)glycinamide + H(+) + ADP + phosphate <-> N(1)-(5-phospho-beta-D-ribosyl)glycinamide + formate + ATP  (generic compartment 1)
   Genes: purT;SSO0026

2. mnxr188594, EC 4.1.1.23
   orotidine 5'-phosphate + H(+) <-> UMP + CO2  (generic compartment 1)
   Genes: pyrF;SSO0616;C08_034

3. mnxr188600, EC 2.4.2.10
   orotidine 5'-phosphate + diphosphate <-> 5-phospho-alpha-D-ribose 1-diphosphate + orotate  (generic compartment 1)
   Genes: pyrE;SSO0615;C08_035

4. mnxr192558, EC 2.1.3.2
   L-aspartate + carbamoyl phosphate <-> H(+) + N-carbamoyl-L-aspartate + phosphate  (generic compartment 1)
   Genes: pyrB;SSO0614

5. mnxr97428, EC 3.5.2.3
   H(+) + N-carbamoyl-L-aspartate <-> (S)-dihydroorotate + H2O  (generic compartment 1)
   Genes: pyrC;SSO0611;C08_039

6. mnxr108734, EC 6.3.3.1
   2-formamido-N(1)-(5-O-phospho-beta-D-ribosyl)acetamidine + ATP <-> 5-amino-1-(5-phospho-beta-D-ribosyl)imidazole + H(+) + ADP + phosphate  (generic compartment 1)
   Genes: purM;SSO0636;C08_014

7. mnxr111053, EC 6.3.4.18
   5-amino-1-(5-phospho-beta-D-ribosyl)imidazole + ATP + hydrogencarbonate <-> 2 H(+) + ADP + 5-carboxyamino-1-(5-phospho-D-ribosyl)imidazole + phosphate  (generic compartment 1)
   Genes: purK;SSO1065

8. mnxr95645, EC 5.4.99.18
   H(+) + 5-carboxyamino-1-(5-phospho-D-ribosyl)imidazole <-> 5-amino-1-(5-phospho-D-ribosyl)imidazole-4-carboxylate  (generic compartment 1)
   Genes: purE;SSO1064

9. mnxr165854, EC 6.3.5.3
   N(2)-formyl-N(1)-(5-phospho-beta-D-ribosyl)glycinamide + L-glutamine + ATP + H2O <-> 2-formamido-N(1)-(5-O-phospho-beta-D-ribosyl)acetamidine + H(+) + ADP + L-glutamate + phosphate  (generic compartment 1)
   Genes: purL;SSO0629;C08_019 or purQ;SSO0628;C08_022

10. mnxr188149, EC 6.3.5.2
   GMP + diphosphate + 2 H(+) + AMP + L-glutamate <-> XMP + L-glutamine + ATP + H2O  (generic compartment 1)
   Genes: guaAA;guaA;SSO2451 or guaAB;guaA;SSO3232

11. mnxr190850, EC 6.3.4.2
   UTP + L-glutamine + ATP + H2O <-> CTP + 2 H(+) + ADP + L-glutamate + phosphate  (generic compartment 1)
   Genes: pyrG;SSO0201